Path2Models BMID000000141443: Biosynthesis of vancomycin group antibiotics
Organism: Neisseria meningitidis serogroup C / serotype 2a (strain ATCC 700532 / FAM18)
1 reaction and 4 genes.
The model assigns no subsystems; reactions are grouped by the KEGG pathway of their KEGG reaction, so a group may be only a fragment of its pathway. Arrows are two-way because the pipeline did not curate directions.

- H2O + dTDP-4-dehydro-6-deoxy-alpha-D-glucose <=> dTDP-alpha-D-glucose in the intracellular. dTDPglucose 4,6-hydro-lyase (EC 4.2.1.46), encoded by NMC0047 or NMC0063 or MetaCyc_GJDX_50_MONOMER or MetaCyc_GJDX_66_MONOMER.

Genes: NMC0047, NMC0063, MetaCyc_GJDX_50_MONOMER, MetaCyc_GJDX_66_MONOMER